EMBL GEMs Bacillus clausii KSM K16: 4 hydroxyphenylacetate catabolism
Organism: Bacillus clausii KSM K16
7 reactions and 3 genes.
The model file names no subsystems; reactions are grouped by the subsystem or pathway that their identifiers have in BiGG, VMH, KEGG or MetaCyc, so a group may be only a fragment of its pathway.

1. 4 hydroxyphenylacetate 3 monooxygenase FADH2, EC 1.14.14.9
   Flavin adenine dinucleotide reduced + O2 + 4-Hydroxyphenylacetate -> Flavin adenine dinucleotide oxidized + H2O + 3-4-Dihydroxyphenylacetate  (cytosol)
   Genes: WP_011245745.1

2. 3 4 dihydroxyphenylacetate 2 3 dioxygenase, EC 1.13.11.15
   O2 + 3-4-Dihydroxyphenylacetate -> H+ + 2-Hydroxy-5-carboxymethylmuconate-Semialdehyde  (cytosol)

3. 4 carboxy 2 hydroxymuconate 6 semialdehyde dehydrogenase, EC 1.2.1.60
   H2O + Nicotinamide adenine dinucleotide + 2-Hydroxy-5-carboxymethylmuconate-Semialdehyde -> 2 H+ + Nicotinamide adenine dinucleotide - reduced + 5-Carboxymethyl-2-hydroxymuconate  (cytosol)
   Genes: WP_011248406.1

4. 5 carboxymethyl 2 hydroxymuconate delta isomerase, EC 5.3.3.10
   5-Carboxymethyl-2-hydroxymuconate -> 5-Carboxy-2-oxohept-3-enedioate  (cytosol)

5. 5 carboxy 2 oxohept 3 enedioate decarboxylation
   H+ + 5-Carboxy-2-oxohept-3-enedioate -> CO2 + 2-Hydroxyhepta-2-4-dienedioate  (cytosol)
   Genes: WP_011245975.1

6. 2hh24dd hydratase
   H2O + 2-Hydroxyhepta-2-4-dienedioate -> 4-Hydroxy-2-ketopimelate  (cytosol)

7. 4h2kpi Lyase, EC 4.1.2.52
   4-Hydroxy-2-ketopimelate -> Pyruvate + Succinic semialdehyde  (cytosol)

Genes: WP_011245745.1, WP_011248406.1, WP_011245975.1